# De Novo Triacylglycerol Biosynthesis TG(22:4(7Z,10Z,13Z,16Z)/20:0/22:4(7Z,10Z,13Z,16Z)) (SMP0025251, PW026126)

Organism: Homo sapiens
Category: Metabolic

## Reactions and transport
1. NADH + Dihydroxyacetone phosphate + Hydrogen Ion => NAD + Glycerol 3-phosphate; catalysed by Glycerol-3-phosphate dehydrogenase [NAD(+)], cytoplasmic (GPD1)
2. Glycerol 3-phosphate + Adrenoyl-CoA => Coenzyme A + LPA(22:4(7Z,10Z,13Z,16Z)/0:0); catalysed by Glycerol-3-phosphate acyltransferase 1, mitochondrial (GPAM)
3. Eicosanoyl-CoA + LPA(22:4(7Z,10Z,13Z,16Z)/0:0) => Coenzyme A + PA(22:4(7Z,10Z,13Z,16Z)/20:0); catalysed by 1-acyl-sn-glycerol-3-phosphate acyltransferase alpha (AGPAT1)
4. Water + PA(22:4(7Z,10Z,13Z,16Z)/20:0) => DG(22:4(7Z,10Z,13Z,16Z)/20:0/0:0) + Phosphate; catalysed by Phosphatidate phosphatase LPIN1 (LPIN1)
5. DG(22:4(7Z,10Z,13Z,16Z)/20:0/0:0) + Adrenoyl-CoA => Coenzyme A + TG(22:4(7Z,10Z,13Z,16Z)/20:0/22:4(7Z,10Z,13Z,16Z)); catalysed by Diacylglycerol O-acyltransferase 1 (DGAT1)

## Linked pathways
Glycolysis via Dihydroxyacetone phosphate

## Proteins
Glycerol-3-phosphate acyltransferase 1, mitochondrial (GPAM, Q9HCL2); Glycerol-3-phosphate dehydrogenase [NAD(+)], cytoplasmic (GPD1, P21695); 1-acyl-sn-glycerol-3-phosphate acyltransferase alpha (AGPAT1, Q99943); Diacylglycerol O-acyltransferase 1 (DGAT1, O75907); Phosphatidate phosphatase LPIN1 (LPIN1, Q14693)

## Metabolites
Adrenoyl-CoA; Coenzyme A; DG(22:4(7Z,10Z,13Z,16Z)/20:0/0:0); Dihydroxyacetone phosphate; Eicosanoyl-CoA; Glycerol 3-phosphate; Hydrogen Ion; LPA(22:4(7Z,10Z,13Z,16Z)/0:0); NAD; NADH; PA(22:4(7Z,10Z,13Z,16Z)/20:0); Phosphate; TG(22:4(7Z,10Z,13Z,16Z)/20:0/22:4(7Z,10Z,13Z,16Z)); Water

## Description
A triglyceride (TG, triacylglycerol, TAG, or triacylglyceride) is an ester derived from glycerol and three fatty acids. Triglycerides are the main constituents of body fat in humans and other animals, as well as vegetable fat. They are also present in the blood to enable the bidirectional transference of adipose fat and blood glucose from the liver, and are a major component of human skin oils. (Wikipedia) De novo biosynthesis of triglycerides is also known as the phosphatidic acid pathway, and it is mainly associated with the liver and adipose tissue. All membrane-localized enzymes are coloured dark green in the image. First, dihydroxyacetone phosphate (or glycerone phosphate) from glycolysis is used by the cytosolic enzyme glycerol-3-phosphate dehydrogenase [NAD(+)] to synthesize sn-glycerol 3-phosphate. Second, the mitochondrial outer membrane enzyme glycerol-3-phosphate acyltransferase esterifies an acyl-group to the sn-1 position of sn-glycerol 3-phosphate to form 1-acyl-sn-glycerol 3-phosphate (lysophosphatidic acid or LPA). The next three steps are localized to the endoplasmic reticulum membrane. The enzyme 1-acyl-sn-glycerol-3-phosphate acyltransferase converts LPA into phosphatidic acid (1,2-diacyl-sn-glycerol 3-phosphate) by esterifying an acyl-group to the sn-2 position of the glycerol backbone. Next, magnesium-dependent phosphatidate phosphatase catalyzes the conversion of phosphatidic acid into diacylglycerol. Last, the enzyme diacylglycerol O-acyltransferase synthesizes triacylglycerol from diacylglycerol and a fatty acyl-CoA.

## References
PMID 18238778, PMID 21873652, PMID 16214399, PMID 8944226, PMID 24549054, PMID 7772607, PMID 14702039, PMID 17974005